phenylpropanoid biosynthesis, initial reactions in an organism or community that the file does not name
Subsystem of ViNE_precursor (diCenzo-GC/ViNE_Reconstruction), a genome-scale metabolic model of an organism or community that the file does not name. It holds 14 reactions and 42 genes.

reaction | equation | compartment | EC | gene rule | PMID
phenylalanine ammonia-lyase | Leave_PHE → Leave_PROTON + Leave_AMMONIA + Leave_CPD-674 | C | - | Leave_MtrunA17Chr1g0199551 or Leave_MtrunA17Chr2g0326921 or Leave_MtrunA17Chr5g0448361 or Leave_MtrunA17Chr7g0264341 or Leave_MtrunA17Chr7g0264351 | -
trans-cinnamate 4-monooxygenase | Leave_OXYGEN-MOLECULE + Leave_PROTON + Leave_NADPH + Leave_CPD-674 → Leave_WATER + Leave_NADP + Leave_COUMARATE | C | - | Leave_MtrunA17Chr1g0210091 | -
phenylalanine ammonia-lyase | Root_PHE → Root_AMMONIA + Root_PROTON + Root_CPD-674 | C | - | Root_MtrunA17Chr1g0199551 or Root_MtrunA17Chr2g0326921 or Root_MtrunA17Chr5g0448361 or Root_MtrunA17Chr7g0264341 or Root_MtrunA17Chr7g0264351 | -
trans-cinnamate 4-monooxygenase | Root_PROTON + Root_OXYGEN-MOLECULE + Root_NADPH + Root_CPD-674 → Root_WATER + Root_NADP + Root_COUMARATE | C | - | Root_MtrunA17Chr1g0210091 | -
phenylalanine ammonia-lyase | NoduleI_PHE → NoduleI_PROTON + NoduleI_AMMONIA + NoduleI_CPD-674 | C | - | NoduleI_MtrunA17Chr1g0199551 or NoduleI_MtrunA17Chr2g0326921 or NoduleI_MtrunA17Chr5g0448361 or NoduleI_MtrunA17Chr7g0264341 or NoduleI_MtrunA17Chr7g0264351 | -
trans-cinnamate 4-monooxygenase | NoduleI_PROTON + NoduleI_NADPH + NoduleI_OXYGEN-MOLECULE + NoduleI_CPD-674 → NoduleI_WATER + NoduleI_NADP + NoduleI_COUMARATE | C | - | NoduleI_MtrunA17Chr1g0210091 | -
phenylalanine ammonia-lyase | NoduleIId_PHE → NoduleIId_PROTON + NoduleIId_AMMONIA + NoduleIId_CPD-674 | C | - | NoduleIId_MtrunA17Chr1g0199551 or NoduleIId_MtrunA17Chr2g0326921 or NoduleIId_MtrunA17Chr5g0448361 or NoduleIId_MtrunA17Chr7g0264341 or NoduleIId_MtrunA17Chr7g0264351 | -
trans-cinnamate 4-monooxygenase | NoduleIId_PROTON + NoduleIId_NADPH + NoduleIId_OXYGEN-MOLECULE + NoduleIId_CPD-674 → NoduleIId_WATER + NoduleIId_NADP + NoduleIId_COUMARATE | C | - | NoduleIId_MtrunA17Chr1g0210091 | -
phenylalanine ammonia-lyase | NoduleIIp_PHE → NoduleIIp_PROTON + NoduleIIp_AMMONIA + NoduleIIp_CPD-674 | C | - | NoduleIIp_MtrunA17Chr1g0199551 or NoduleIIp_MtrunA17Chr2g0326921 or NoduleIIp_MtrunA17Chr5g0448361 or NoduleIIp_MtrunA17Chr7g0264341 or NoduleIIp_MtrunA17Chr7g0264351 | -
trans-cinnamate 4-monooxygenase | NoduleIIp_PROTON + NoduleIIp_NADPH + NoduleIIp_OXYGEN-MOLECULE + NoduleIIp_CPD-674 → NoduleIIp_WATER + NoduleIIp_NADP + NoduleIIp_COUMARATE | C | - | NoduleIIp_MtrunA17Chr1g0210091 | -
phenylalanine ammonia-lyase | NoduleIZ_PHE → NoduleIZ_PROTON + NoduleIZ_AMMONIA + NoduleIZ_CPD-674 | C | - | NoduleIZ_MtrunA17Chr1g0199551 or NoduleIZ_MtrunA17Chr2g0326921 or NoduleIZ_MtrunA17Chr5g0448361 or NoduleIZ_MtrunA17Chr7g0264341 or NoduleIZ_MtrunA17Chr7g0264351 | -
trans-cinnamate 4-monooxygenase | NoduleIZ_PROTON + NoduleIZ_NADPH + NoduleIZ_OXYGEN-MOLECULE + NoduleIZ_CPD-674 → NoduleIZ_WATER + NoduleIZ_NADP + NoduleIZ_COUMARATE | C | - | NoduleIZ_MtrunA17Chr1g0210091 | -
phenylalanine ammonia-lyase | NoduleIII_PHE → NoduleIII_PROTON + NoduleIII_AMMONIA + NoduleIII_CPD-674 | C | - | NoduleIII_MtrunA17Chr1g0199551 or NoduleIII_MtrunA17Chr2g0326921 or NoduleIII_MtrunA17Chr5g0448361 or NoduleIII_MtrunA17Chr7g0264341 or NoduleIII_MtrunA17Chr7g0264351 | -
trans-cinnamate 4-monooxygenase | NoduleIII_PROTON + NoduleIII_NADPH + NoduleIII_OXYGEN-MOLECULE + NoduleIII_CPD-674 → NoduleIII_WATER + NoduleIII_NADP + NoduleIII_COUMARATE | C | - | NoduleIII_MtrunA17Chr1g0210091 | -

Genes: Leave_MtrunA17Chr1g0199551, Leave_MtrunA17Chr2g0326921, Leave_MtrunA17Chr5g0448361, Leave_MtrunA17Chr7g0264341, Leave_MtrunA17Chr7g0264351, Leave_MtrunA17Chr1g0210091, Root_MtrunA17Chr1g0199551, Root_MtrunA17Chr2g0326921, Root_MtrunA17Chr5g0448361, Root_MtrunA17Chr7g0264341, Root_MtrunA17Chr7g0264351, Root_MtrunA17Chr1g0210091, NoduleI_MtrunA17Chr1g0199551, NoduleI_MtrunA17Chr2g0326921, NoduleI_MtrunA17Chr5g0448361, NoduleI_MtrunA17Chr7g0264341, NoduleI_MtrunA17Chr7g0264351, NoduleI_MtrunA17Chr1g0210091, NoduleIId_MtrunA17Chr1g0199551, NoduleIId_MtrunA17Chr2g0326921, NoduleIId_MtrunA17Chr5g0448361, NoduleIId_MtrunA17Chr7g0264341, NoduleIId_MtrunA17Chr7g0264351, NoduleIId_MtrunA17Chr1g0210091, NoduleIIp_MtrunA17Chr1g0199551, NoduleIIp_MtrunA17Chr2g0326921, NoduleIIp_MtrunA17Chr5g0448361, NoduleIIp_MtrunA17Chr7g0264341, NoduleIIp_MtrunA17Chr7g0264351, NoduleIIp_MtrunA17Chr1g0210091, NoduleIZ_MtrunA17Chr1g0199551, NoduleIZ_MtrunA17Chr2g0326921, NoduleIZ_MtrunA17Chr5g0448361, NoduleIZ_MtrunA17Chr7g0264341, NoduleIZ_MtrunA17Chr7g0264351, NoduleIZ_MtrunA17Chr1g0210091, NoduleIII_MtrunA17Chr1g0199551, NoduleIII_MtrunA17Chr2g0326921, NoduleIII_MtrunA17Chr5g0448361, NoduleIII_MtrunA17Chr7g0264341, NoduleIII_MtrunA17Chr7g0264351, NoduleIII_MtrunA17Chr1g0210091